SRR9274978.asm1 (Gibbons-Lab/2021_microbiome_course_data): Cofactor and Prosthetic Group Biosynthesis
Organism: an organism or community that the file does not name
82 reactions and 63 genes.
The model file names no subsystems; reactions are grouped by the subsystem or pathway that their identifiers have in BiGG, VMH, KEGG or MetaCyc, so a group may be only a fragment of its pathway.

reaction | equation | compartment | EC | gene rule | PMID
4-amino-4-deoxychorismate synthase | Chorismate + L-Glutamine => 4-amino-4-deoxychorismate + L-Glutamate | cytosol | 2.6.1.85 | k141_104_45 or k141_108_463 or (k141_104_45 and k141_108_463) | -
4-aminobenzoate synthase | 4-amino-4-deoxychorismate => 4-Aminobenzoate + H+ + Pyruvate | cytosol | 4.1.3.38 | k141_104_45 or k141_108_374 | -
Dihydropteroate synthase | 4-Aminobenzoate + 6-hydroxymethyl-dihydropterin pyrophosphate => Dihydropteroate + Diphosphate | cytosol | 2.5.1.15 | k141_108_57 | -
Dihydrofolate synthase | ATP + Dihydropteroate + L-Glutamate => ADP + 7,8-Dihydrofolate + H+ + Phosphate | cytosol | 6.3.2.12, 6.3.2.17 | k141_100_212 | -
Dihydrofolate reductase | 7,8-Dihydrofolate + H+ + NADPH <=> NADP+ + 5,6,7,8-Tetrahydrofolate | cytosol | 1.5.1.3 | k141_108_35 or k141_108_36 or k141_108_555 or k141_108_57 | -
1-deoxy-D-xylulose 5-phosphate synthase | Glyceraldehyde 3-phosphate + H+ + Pyruvate => CO2 + 1-deoxy-D-xylulose 5-phosphate | cytosol | 2.2.1.7 | k141_108_163 | -
1-deoxy-D-xylulose reductoisomerase | 1-deoxy-D-xylulose 5-phosphate + H+ + NADPH => 2-C-methyl-D-erythritol 4-phosphate + NADP+ | cytosol | 1.1.1.267 | k141_100_303 | -
2-C-methyl-D-erythritol 4-phosphate cytidylyltransferase | 2-C-methyl-D-erythritol 4-phosphate + CTP + H+ => 4-(cytidine 5'-diphospho)-2-C-methyl-D-erythritol + Diphosphate | cytosol | 2.7.7.60 | k141_115_14 | -
4-(cytidine 5'-diphospho)-2-C-methyl-D-erythritol kinase | 4-(cytidine 5'-diphospho)-2-C-methyl-D-erythritol + ATP => 2-phospho-4-(cytidine 5'-diphospho)-2-C-methyl-D-erythritol + ADP + H+ | cytosol | 2.7.1.148 | k141_104_6 | -
2-C-methyl-D-erythritol 2,4-cyclodiphosphate synthase | 2-phospho-4-(cytidine 5'-diphospho)-2-C-methyl-D-erythritol => 2-C-methyl-D-erythritol 2,4-cyclodiphosphate + CMP | cytosol | 4.6.1.12 | k141_108_339 | -
2C-methyl-D-erythritol 2,4 cyclodiphosphate dehydratase | 2-C-methyl-D-erythritol 2,4-cyclodiphosphate + NADH => 1-hydroxy-2-methyl-2-(E)-butenyl 4-diphosphate + H2O + NAD+ | cytosol | - | k141_100_302 | -
1-hydroxy-2-methyl-2-(E)-butenyl 4-diphosphate reductase (dmpp) | 1-hydroxy-2-methyl-2-(E)-butenyl 4-diphosphate + H+ + NADH => Dimethylallyl diphosphate + H2O + NAD+ | cytosol | 1.17.1.2 | k141_100_205 or k141_108_344 | -
Dimethylallyltranstransferase | Dimethylallyl diphosphate + Isopentenyl diphosphate => Geranyl diphosphate + Diphosphate | cytosol | 2.5.1.1 | k141_100_138 | -
Geranyltranstransferase | Geranyl diphosphate + Isopentenyl diphosphate => Farnesyl diphosphate + Diphosphate | cytosol | 2.5.1.10 | k141_100_138 or k141_100_299 | -
Octaprenyl pyrophosphate synthase | Farnesyl diphosphate + 5 Isopentenyl diphosphate => All-trans-Octaprenyl diphosphate + 5 Diphosphate | cytosol | 2.5.1.90 | k141_100_138 | -
1,4-dihydroxy-2-naphthoate octaprenyltransferase | 1,4-Dihydroxy-2-naphthoate + All-trans-Octaprenyl diphosphate => 2-Demethylmenaquinone 8 + CO2 + H+ + Diphosphate | cytosol | - | k141_108_24 | -
1,4-dihydroxy-2-naphthoate octaprenyltransferase | 1,4-Dihydroxy-2-naphthoate + H+ + All-trans-Octaprenyl diphosphate => 2-Demethylmenaquinol 8 + CO2 + Diphosphate | cytosol | 2.5.1.74 | k141_108_24 | -
Undecaprenyl diphosphate synthase | Farnesyl diphosphate + 8 Isopentenyl diphosphate + H+ => 8 Diphosphate + Undecaprenyl diphosphate | cytosol | 2.5.1.31 | k141_100_299 or (k141_100_138 and k141_100_299) | -
1-hydroxy-2-methyl-2-(E)-butenyl 4-diphosphate reductase (ipdp) | 1-hydroxy-2-methyl-2-(E)-butenyl 4-diphosphate + H+ + NADH => H2O + Isopentenyl diphosphate + NAD+ | cytosol | 1.17.1.2 | k141_100_205 or k141_108_344 | -
Thiazole phosphate synthesis | ATP + L-Cysteine + 1-deoxy-D-xylulose 5-phosphate + L-Tyrosine => 4-Hydroxy-benzyl alcohol + 4-Methyl-5-(2-phosphoethyl)-thiazole + L-Alanine + AMP + CO2 + H2O + H+ + Diphosphate | cytosol | - | k141_104_104 or k141_104_105 or k141_108_385 or (k141_104_105 and k141_108_385) | -
Thiamine-phosphate diphosphorylase | 2-Methyl-4-amino-5-hydroxymethylpyrimidine diphosphate + 4-Methyl-5-(2-phosphoethyl)-thiazole + H+ => Diphosphate + Thiamin monophosphate | cytosol | 2.5.1.3 | k141_100_290 | -
Thiamine-phosphate kinase | ATP + Thiamin monophosphate => ADP + Thiamine diphosphate | cytosol | 2.7.4.16 | - | -
Thiamin pyrophosphatase | H2O + Thiamine diphosphate => H+ + Phosphate + Thiamin monophosphate | cytosol | 3.6.1.-, 3.6.1.15 | k141_104_247 | -
Alanine transaminase | L-Alanine + Pyridoxal 5'-phosphate => Pyridoxamine 5'-phosphate + Pyruvate | cytosol | - | k141_100_6 | -
Hypothetical enyme | H2O + Pyridoxamine 5'-phosphate => Phosphate + Pyridoxamine | cytosol | 3.1.3.74 | - | -
Pyridoxamine kinase | ATP + Pyridoxamine => ADP + H+ + Pyridoxamine 5'-phosphate | cytosol | 2.7.1.35 | k141_108_255 | -
Pyridoxamine 5'-phosphate oxidase | H2O + O2 + Pyridoxamine 5'-phosphate => Hydrogen peroxide + Ammonium + Pyridoxal 5'-phosphate | cytosol | 1.4.3.5 | - | -
D-alanine transaminase | D-Alanine + Pyridoxal 5'-phosphate => Pyridoxamine 5'-phosphate + Pyruvate | cytosol | - | k141_100_6 | -
Pyridoxal 5-phosphate synthase | Glyceraldehyde 3-phosphate + L-Glutamine + D-Ribulose 5-phosphate <=> L-Glutamate + 3 H2O + H+ + Phosphate + Pyridoxal 5'-phosphate | cytosol | 4.3.3.6 | k141_105_91 or (k141_105_91 and k141_105_92) | -
Glutamyl-tRNA synthetase | ATP + L-Glutamate + TRNA (Glu) => AMP + L-Glutamyl-tRNA(Glu) + Diphosphate | cytosol | 6.1.1.17, 6.1.1.24 | k141_104_193 | -
Glutamyl-tRNA reductase | L-Glutamyl-tRNA(Glu) + H+ + NADPH => L-Glutamate 1-semialdehyde + NADP+ + TRNA (Glu) | cytosol | 1.2.1.70 | - | -
GSEALD | L-Glutamate 1-semialdehyde + H2O + NADP+ => L-Glutamate + 2 H+ + NADPH | cytosol | - | - | -
O-Phospho-4-hydroxy-L-threonine:2-oxoglutarate aminotransferase | L-Glutamate + 2-Oxo-3-hydroxy-4-phosphobutanoate <=> 2-Oxoglutarate + O-Phospho-4-hydroxy-L-threonine | cytosol | 2.6.1.52 | - | -
4-Hydroxy-L-threonine synthase | H2O + O-Phospho-4-hydroxy-L-threonine => 4-Hydroxy-L-threonine + Phosphate | cytosol | 4.2.3.1 | k141_100_7 | -
Aspartate 1-decarboxylase | L-Aspartate + H+ => Beta-Alanine + CO2 | cytosol | 4.1.1.11, 4.1.1.15 | k141_103_2 | -
Pantothenate synthase | Beta-Alanine + ATP + (R)-Pantoate => AMP + H+ + (R)-Pantothenate + Diphosphate | cytosol | 6.3.2.1 | k141_108_489 | -
Pantothenate kinase | ATP + (R)-Pantothenate => D-4'-Phosphopantothenate + ADP + H+ | cytosol | 2.7.1.33 | k141_108_129 | -
Phosphopantothenate-cysteine ligase | D-4'-Phosphopantothenate + CTP + L-Cysteine => N-((R)-4-Phosphopantothenoyl)-L-cysteine + CMP + H+ + Diphosphate | cytosol | 6.3.2.5 | k141_108_130 | -
Phosphopantothenoylcysteine decarboxylase | N-((R)-4-Phosphopantothenoyl)-L-cysteine + H+ => CO2 + Pantetheine 4'-phosphate | cytosol | 4.1.1.36 | k141_108_130 | -
Pantetheine-phosphate adenylyltransferase | ATP + H+ + Pantetheine 4'-phosphate => Dephospho-CoA + Diphosphate | cytosol | 2.7.7.3 | k141_104_243 or k141_108_345 | -
Dephospho-CoA kinase | ATP + Dephospho-CoA => ADP + CoA + H+ | cytosol | 2.7.1.24 | k141_108_345 | -
R01195 | Reduced ferredoxin + H+ + NADP+ => Oxidized ferredoxin + NADPH | cytosol | - | k141_104_64 | -
GDP diphosphokinase | ATP + GDP => AMP + H+ + Guanosine 3',5'-bis(diphosphate) | cytosol | 2.7.6.5 | k141_100_127 or k141_100_155 | -
Guanosine-3',5'-bis(diphosphate) 3'-diphosphatase | H2O + Guanosine 3',5'-bis(diphosphate) => GDP + Diphosphate | cytosol | 3.1.7.2 | k141_100_127 or k141_100_155 | -
Glutathione hydralase (periplasmic) | Reduced glutathione + H2O => Cys Gly + L-Glutamate | periplasm | 3.4.19.13 | - | -
GTP cyclohydrolase I | GTP + H2O => 2-Amino-4-hydroxy-6-(erythro-1,2,3-trihydroxypropyl)dihydropteridine triphosphate + Formate + H+ | cytosol | 3.5.4.16 | k141_108_56 | -
Dihydroneopterin triphosphate pyrophosphatase | 2-Amino-4-hydroxy-6-(erythro-1,2,3-trihydroxypropyl)dihydropteridine triphosphate + H2O => Dihydroneopterin monophosphate + H+ + Diphosphate | cytosol | 3.6.1.67 | k141_100_372 or k141_103_13 or k141_108_139 or k141_110_13 | -
Dihydroneopterin monophosphate dephosphorylase | Dihydroneopterin monophosphate + H2O => Dihydroneopterin + Phosphate | cytosol | 3.6.1.- | k141_103_13 or k141_107_32 or k141_108_139 or k141_110_13 | -
Dihydroneopterin aldolase reversible | Dihydroneopterin <=> 6-hydroxymethyl dihydropterin + Glycolaldehyde | cytosol | 4.1.2.25 | k141_108_58 | -
6-hydroxymethyl-dihydropterin pyrophosphokinase | 6-hydroxymethyl dihydropterin + ATP => 6-hydroxymethyl-dihydropterin pyrophosphate + AMP + H+ | cytosol | 2.7.6.3 | k141_108_58 | -
GTP diphosphokinase | ATP + GTP => AMP + Guanosine 3'-diphosphate 5'-triphosphate + H+ | cytosol | 2.7.6.5 | k141_100_127 or k141_100_155 | -
Guanosine 3'-diphosphate 5'-triphosphate 3'-diphosphatase | Guanosine 3'-diphosphate 5'-triphosphate + H2O => GTP + Diphosphate | cytosol | 3.1.7.2 | k141_100_127 | -
Guanosine-5'-triphosphate,3'-diphosphate diphosphatase | Guanosine 3'-diphosphate 5'-triphosphate + H2O => H+ + Phosphate + Guanosine 3',5'-bis(diphosphate) | cytosol | 3.6.1.11, 3.6.1.40 | k141_108_318 | -
Hydroxyethylthiazole kinase | 4-Methyl-5-(2-hydroxyethyl)-thiazole + ATP => 4-Methyl-5-(2-phosphoethyl)-thiazole + ADP + H+ | cytosol | 2.7.1.50 | k141_100_288 | -
Hydroxymethylpyrimidine kinase (ATP) | 4-Amino-5-hydroxymethyl-2-methylpyrimidine + ATP => 4-Amino-2-methyl-5-phosphomethylpyrimidine + ADP + H+ | cytosol | 2.7.1.49 | k141_100_290 | -
Phosphomethylpyrimidine kinase | 4-Amino-2-methyl-5-phosphomethylpyrimidine + ATP => 2-Methyl-4-amino-5-hydroxymethylpyrimidine diphosphate + ADP | cytosol | 2.7.4.7 | k141_100_290 or k141_108_255 | -
Lipoyl-adenylate protein ligase | Lipoyl-AMP => AMP + Lipoate (protein bound) | cytosol | - | k141_103_43 | -
L threonine kinase | ATP + L-Threonine => ADP + H+ + L-Threonine O-3-phosphate | cytosol | 2.7.1.177 | k141_104_46 | -
NAD diphosphatase | H2O + NAD+ => AMP + 2 H+ + NMN | cytosol | 3.6.1.22, 3.6.1.9 | k141_100_64 or k141_103_52 | -
Nicotinamide-nucleotide adenylyltransferase | ATP + H+ + NMN => NAD+ + Diphosphate | cytosol | 2.7.7.1, 2.7.7.18 | k141_100_3 | -
NAD kinase | ATP + NAD+ => ADP + H+ + NADP+ | cytosol | 2.7.1.23 | k141_100_23 | -
NAD nucleosidase | H2O + NAD+ => ADPribose + H+ + Nicotinamide | cytosol | 3.2.2.5, 3.2.2.6, 3.5.1.- | - | -
Nicotinamidase | H2O + Nicotinamide => Nicotinate + Ammonium | cytosol | 3.5.1.19 | k141_108_529 | -
Nicotinic acid mononucleotide pyrophosphorylase | ATP + H2O + Nicotinate + 5-Phospho-alpha-D-ribose 1-diphosphate => ADP + Nicotinate D-ribonucleotide + Phosphate + Diphosphate | cytosol | 6.3.4.21 | k141_104_245 | -
NAD synthase (nh3) | ATP + Deamino-NAD+ + Ammonium => AMP + H+ + NAD+ + Diphosphate | cytosol | 6.3.1.5, 6.3.5.1 | k141_100_113 | -
Naphthoate synthase | O-Succinylbenzoyl-CoA => CoA + 1,4-Dihydroxy-2-naphthoate | cytosol | 4.1.3.36 | - | -
PDBL_3 | Dihydroxyacetone phosphate + L-Glutamine + D-Ribulose 5-phosphate => L-Glutamate + 3 H2O + H+ + Phosphate + Pyridoxal 5'-phosphate | cytosol | - | k141_105_91 and k141_105_92 | -
PDBL_4 | Dihydroxyacetone phosphate + L-Glutamine + Alpha-D-Ribose 5-phosphate => L-Glutamate + 3 H2O + H+ + Phosphate + Pyridoxal 5'-phosphate | cytosol | - | k141_105_91 and k141_105_92 | -
Riboflavin kinase | ATP + Riboflavin C17H20N4O6 => ADP + FMN C17H19N4O9P + H+ | cytosol | 2.7.1.26 | k141_108_4 | -
FMN adenylyltransferase | ATP + FMN C17H19N4O9P + H+ => FAD + Diphosphate | cytosol | 2.7.7.2 | k141_108_4 | -
FMN reductase | FMN C17H19N4O9P + H+ + NADH => Reduced FMN + NAD+ | cytosol | 1.5.1.-, 1.5.1.36, 1.5.1.39, 1.5.1.41, 1.5.1.42 | k141_103_40 | -
MNXR18583 | Reduced FMN + NADH + O2 <=> H+ + Barbiturate + 5,6-Dimethylbenzimidazole + D-Erythrose 4-phosphate + H2O + NAD+ | cytosol | - | - | -
Erythrose 4-phosphate dehydrogenase | D-Erythrose 4-phosphate + H2O + NAD+ <=> 4-Phospho-D-erythronate + 2 H+ + NADH | cytosol | 1.2.1.72 | k141_100_203 | -
Erythronate 4-phosphate (4per) dehydrogenase | 4-Phospho-D-erythronate + NAD+ <=> H+ + NADH + 2-Oxo-3-hydroxy-4-phosphobutanoate | cytosol | 1.1.1.290 | k141_100_235 or k141_115_52 | -
L-aspartate oxidase | L-Aspartate + Ubiquinone-8 => H+ + Iminoaspartate + Ubiquinol-8 | cytosol | - | - | -
Quinolinate synthase | Dihydroxyacetone phosphate + Iminoaspartate => 2 H2O + Phosphate + Quinolinate | cytosol | 2.5.1.72 | - | -
Nicotinate-nucleotide diphosphorylase (carboxylating) | 2 H+ + 5-Phospho-alpha-D-ribose 1-diphosphate + Quinolinate => CO2 + Nicotinate D-ribonucleotide + Diphosphate | cytosol | 2.4.2.19 | - | -
L-aspartate oxidase | L-Aspartate + Menaquinone 8 => H+ + Iminoaspartate + Menaquinol 8 | cytosol | - | - | -
3-methyl-2-oxobutanoate hydroxymethyltransferase | 3-Methyl-2-oxobutanoate + H2O + 5,10-Methylenetetrahydrofolate => 2-Dehydropantoate + 5,6,7,8-Tetrahydrofolate | cytosol | 2.1.2.11 | - | -
2-dehydropantoate 2-reductase | 2-Dehydropantoate + H+ + NADPH => NADP+ + (R)-Pantoate | cytosol | 1.1.1.169 | k141_104_82 | -
Pyridoxine 5-phosphate phosphatase | H2O + Pyridoxine 5'-phosphate => Phosphate + Pyridoxine | cytosol | 3.1.3.74 | - | -
Pyridoxine kinase | ATP + Pyridoxine => ADP + H+ + Pyridoxine 5'-phosphate | cytosol | 2.7.1.35 | k141_108_255 | -